SRR9274592.asm1 (Gibbons-Lab/2021_microbiome_course_data): Other Amino Acid Metabolism
Organism: an organism or community that the file does not name
3 reactions and 2 genes.
The model file names no subsystems; reactions are grouped by the subsystem or pathway that their identifiers have in BiGG, VMH, KEGG or MetaCyc, so a group may be only a fragment of its pathway.

1. Amidase (AMID4), EC 3.5.1.4
   Acetamide + H2O → Acetate + Ammonium  (cytosol)
   Genes: k141_148_36

2. Choline dehydrogenase (CHOLD), EC 1.1.1.1
   Choline + NAD+ → Betaine aldehyde + H+ + NADH  (cytosol)
   Genes: k141_60_29

3. NH4OH dissociation (NH4OHDs)
   H+ + Ammonium hydroxide ⇌ H2O + Ammonium  (cytosol)

Genes: k141_148_36, k141_60_29